# Amino sugar and nucleotide sugar metabolism - Halomonas sp. FeN2
KEGG pathway hafn00520
Organism: Halomonas sp. FeN2 (Prokaryotes > Bacteria > other Gammaproteobacteria > Halomonas)
The steps and any description are KEGG's general ones. This genome's genes are matched to them by orthology.
Only part of this genome's gene assignments is listed here.
Class: Metabolism > Glycan biosynthesis and metabolism

[UDP-MurNAc biosynthesis, Fru-6P => UDP-MurNAc (module M00995, complete in this genome)]
(1) D-Fructose 6-phosphate => D-Glucosamine 6-phosphate. L-Glutamine + D-Fructose 6-phosphate <=> L-Glutamate + D-Glucosamine 6-phosphate (R00768, EC 2.6.1.16). Catalysed by glutamine---fructose-6-phosphate transaminase (isomerizing): glmS (KF947_11370).
(2) D-Glucosamine 6-phosphate <=> alpha-D-Glucosamine 1-phosphate. alpha-D-Glucosamine 1-phosphate <=> D-Glucosamine 6-phosphate (R02060, EC 5.4.2.10). Catalysed by phosphoglucosamine mutase: glmM (KF947_13290).
(3) alpha-D-Glucosamine 1-phosphate => N-Acetyl-alpha-D-glucosamine 1-phosphate. Acetyl-CoA + alpha-D-Glucosamine 1-phosphate <=> CoA + N-Acetyl-alpha-D-glucosamine 1-phosphate (R05332, EC 2.3.1.157). Catalysed by bifunctional UDP-N-acetylglucosamine pyrophosphorylase / glucosamine-1-phosphate N-acetyltransferase: glmU (KF947_11375).
(4) N-Acetyl-alpha-D-glucosamine 1-phosphate => UDP-N-acetyl-alpha-D-glucosamine. UTP + N-Acetyl-alpha-D-glucosamine 1-phosphate <=> Diphosphate + UDP-N-acetyl-alpha-D-glucosamine (R00416, EC 2.7.7.23). Catalysed by bifunctional UDP-N-acetylglucosamine pyrophosphorylase / glucosamine-1-phosphate N-acetyltransferase: glmU.
(5) UDP-N-acetyl-alpha-D-glucosamine => UDP-N-acetyl-3-(1-carboxyvinyl)-D-glucosamine. Phosphoenolpyruvate + UDP-N-acetyl-alpha-D-glucosamine <=> UDP-N-acetyl-3-(1-carboxyvinyl)-D-glucosamine + Orthophosphate (R00660, EC 2.5.1.7). Catalysed by UDP-N-acetylglucosamine 1-carboxyvinyltransferase: murA (KF947_19960).
(6) UDP-N-acetyl-3-(1-carboxyvinyl)-D-glucosamine => UDP-N-acetylmuramate. UDP-N-acetylmuramate + NAD+ <=> UDP-N-acetyl-3-(1-carboxyvinyl)-D-glucosamine + NADH + H+ (R03191, EC 1.3.1.98). Catalysed by UDP-N-acetylmuramate dehydrogenase: murB (KF947_20215). Alternatively: UDP-N-acetylmuramate + NADP+ <=> UDP-N-acetyl-3-(1-carboxyvinyl)-D-glucosamine + NADPH + H+ (R03192, EC 1.3.1.98). Catalysed by UDP-N-acetylmuramate dehydrogenase: murB.

[UDP-MurNAc biosynthesis, anhMurNAc => UDP-MurNAc (module M00996, complete in this genome)]
(1) 1,6-Anhydro-N-acetyl-beta-muramate => N-Acetylmuramic acid 6-phosphate. ATP + 1,6-Anhydro-N-acetyl-beta-muramate + H2O <=> ADP + N-Acetylmuramic acid 6-phosphate (R12755, EC 2.7.1.170). Catalysed by anhydro-N-acetylmuramic acid kinase: KF947_13460.
(2) N-Acetylmuramic acid 6-phosphate => N-Acetylmuramate. N-Acetylmuramic acid 6-phosphate + H2O <=> N-Acetylmuramate + Orthophosphate (R11785, EC 3.1.3.105). Catalysed by N-acetyl-D-muramate 6-phosphate phosphatase: KF947_00870.
(3) N-Acetylmuramate => N-Acetylmuramic acid alpha-1-phosphate. N-Acetylmuramate + ATP <=> N-Acetylmuramic acid alpha-1-phosphate + ADP (R11024, EC 2.7.1.221). Catalysed by N-acetylmuramate 1-kinase: KF947_05445.
(4) N-Acetylmuramic acid alpha-1-phosphate => UDP-N-acetylmuramate. N-Acetylmuramic acid alpha-1-phosphate + UTP <=> UDP-N-acetylmuramate + Diphosphate (R11025, EC 2.7.7.99). Catalysed by N-acetyl-alpha-D-muramate 1-phosphate uridylyltransferase: KF947_05450.

[UDP-Glc biosynthesis, Glc => UDP-Glc (module M00549, complete in this genome)]
(1) alpha-D-Glucose => alpha-D-Glucose 6-phosphate. ATP + alpha-D-Glucose <=> ADP + alpha-D-Glucose 6-phosphate (R01786, EC 2.7.1.2). Catalysed by glucokinase: glk (KF947_02420).
(2) alpha-D-Glucose 6-phosphate <=> D-Glucose 1-phosphate. D-Glucose 1-phosphate <=> alpha-D-Glucose 6-phosphate (R00959, EC 5.4.2.2). Catalysed by phosphoglucomutase: pgm (KF947_19120); phosphomannomutase / phosphoglucomutase: KF947_14195.
(3) D-Glucose 1-phosphate <=> UDP-glucose. UTP + D-Glucose 1-phosphate <=> Diphosphate + UDP-glucose (R00289, EC 2.7.7.9). Catalysed by UTP--glucose-1-phosphate uridylyltransferase: galU (KF947_00860).

[GDP-Man biosynthesis, Man => GDP-Man (module M01015, partly present)]
(1) D-Mannose => D-Mannose 6-phosphate. Reaction R01326.
(2) D-Mannose 6-phosphate <=> D-Mannose 1-phosphate (R01818, EC 5.4.2.8). Catalysed by phosphomannomutase / phosphoglucomutase: KF947_14195.
(3) D-Mannose 1-phosphate <=> GDP-mannose. GTP + D-Mannose 1-phosphate <=> Diphosphate + GDP-mannose (R00885, EC 2.7.7.13). Catalysed by mannose-1-phosphate guanylyltransferase: KF947_17390.

[Further reactions]
* UDP-glucose => UDP-glucuronate. UDP-glucose + H2O + 2 NAD+ <=> UDP-glucuronate + 2 NADH + 2 H+ (R00286, EC 1.1.1.22). Catalysed by UDPglucose 6-dehydrogenase: KF947_00855, KF947_07295.
* N-Acetyl-D-glucosamine => N-Acetyl-alpha-D-glucosamine 1-phosphate. N-Acetyl-D-glucosamine + ATP <=> N-Acetyl-alpha-D-glucosamine 1-phosphate + ADP (R08968, EC 2.7.1.162, 2.7.1.-). Catalysed by N-acetylmuramate 1-kinase: KF947_05445.
* Chitobiose => N-Acetyl-D-glucosamine. Chitobiose + H2O <=> 2 N-Acetyl-D-glucosamine (R00022, EC 3.2.1.52). Catalysed by beta-N-acetylhexosaminidase: nagZ (KF947_21860).
* alpha-D-Glucose 6-phosphate <=> beta-D-Fructose 6-phosphate (R02740, EC 5.3.1.9). Catalysed by glucose-6-phosphate isomerase: pgi (KF947_02620), pgi (KF947_19560).
* alpha-D-Glucose 6-phosphate <=> D-Fructose 6-phosphate (R13199, EC 5.3.1.9). Catalysed by glucose-6-phosphate isomerase: pgi.
* D-Glucose 1-phosphate <=> CDP-glucose. CTP + D-Glucose 1-phosphate <=> Diphosphate + CDP-glucose (R00956, EC 2.7.7.33). Catalysed by glucose-1-phosphate cytidylyltransferase: rfbF (KF947_07270).
* D-Glucose 1-phosphate => dTDP-glucose. dTTP + D-Glucose 1-phosphate <=> Diphosphate + dTDP-glucose (R02328, EC 2.7.7.24). Catalysed by glucose-1-phosphate thymidylyltransferase: rfbA (KF947_18715).
* D-Fructose => D-Fructose 6-phosphate. ATP + D-Fructose <=> ADP + D-Fructose 6-phosphate (R00760, EC 2.7.1.4). Catalysed by fructokinase: KF947_02430.

[Modules complete in this genome]
* UDP-Glc biosynthesis, Glc => UDP-Glc (M00549)
* UDP-GlcNAc biosynthesis, prokaryotes, Fru-6P => UDP-GlcNAc (M00909)
* UDP-MurNAc biosynthesis, Fru-6P => UDP-MurNAc (M00995)
* UDP-MurNAc biosynthesis, anhMurNAc => UDP-MurNAc (M00996)
